Fatty acid synthesis in Homo sapiens (part 1 of 2)
Subsystem of recon3d_qflux_pre190612 (kemplab/FBA-pipeline), a genome-scale metabolic model of Homo sapiens. It holds 340 reactions and 70 genes.

1. Fatty Acyl Coenzyme A Desaturase (N-C18:2CoA -> N-C18:3CoA), EC 1.14.19.1
   Oxygen + H+ + NADH + Alpha-Linolenoyl Coenzyme A → 2 H2O + NAD+ + Stearidonoyl Coenzyme A  (cytosol)
   Genes: FADS2
   Note: for homo sapiens, noted to actually be NADH-cyt b5, using NADH at present NJ

2. Fatty-Acyl Coenzyme A Elongation (N-C20:4CoA), EC 2.3.1.86
   Oxygen + 5 H+ + 4 NADPH + Stearidonoyl Coenzyme A + Malonyl Coenzyme A → 3 H2O + 4 NADP+ + CO2 + CoA + (8Z,11Z,14Z,17Z)-Eicosatetraenoyl Coenzyme A  (cytosol)
   Genes: (ELOVL2) or (ELOVL5) or (ELOVL4) or (ELOVL6)
   Note: fatty acid elongation step NJ

3. Fatty Acyl Coenzyme A Desaturase (N-C20:4CoA -> N-C20:5CoA), EC 1.14.19.1
   Oxygen + H+ + NADH + (8Z,11Z,14Z,17Z)-Eicosatetraenoyl Coenzyme A → 2 H2O + NAD+ + Eicosa-5,8,11,14,17-All-Cis-Pentaenoyl Coenzyme A  (cytosol)
   Genes: FADS1
   Note: for homo sapiens, noted to actually be NADH-cyt b5, using NADH at present NJ

4. Fatty-Acyl Coenzyme A Elongation (N-C20:5CoA), EC 2.3.1.86
   Oxygen + 5 H+ + 4 NADPH + Eicosa-5,8,11,14,17-All-Cis-Pentaenoyl Coenzyme A + Malonyl Coenzyme A → 3 H2O + 4 NADP+ + CO2 + CoA + Docosa-7,10,13,16,19-All-Cis-Pentaenoyl Coenzyme A  (cytosol)
   Genes: (ELOVL2) or (ELOVL5) or (ELOVL4) or (ELOVL6)
   Note: fatty acid elongation step NJ

5. HMR 2495, EC 2.3.1.199
   Oxygen + H+ + NADPH + Docosa-7,10,13,16,19-All-Cis-Pentaenoyl Coenzyme A → 2 H2O + NADP+ + Cervonyl Coenzyme A  (cytosol)

6. HMR 2484, EC 1.14.19.-
   Oxygen + H+ + NADPH + (8Z,11Z,14Z,17Z)-Eicosatetraenoyl Coenzyme A → 2 H2O + NADP+ + Eicosa-5,8,11,14,17-All-Cis-Pentaenoyl Coenzyme A  (cytosol)
   Genes: (FADS1) or (FADS3) or (FADS2)

7. Fatty Acyl Coenzyme A Desaturase (N-C18:2CoA -> N-C18:3CoA), EC 1.14.99.25
   Oxygen + H+ + NADH + Linoleic Coenzyme A → 2 H2O + NAD+ + Gamma-Linolenoyl Coenzyme A  (cytosol)
   Genes: (FADS1) or (FADS2)
   Note: for homo sapiens, noted to actually be NADH-cyt b5, using NADH at present NJ

8. Fatty-Acyl Coenzyme A Elongation (N-C18:3CoA), EC 2.3.1.86
   Oxygen + 5 H+ + 4 NADPH + Gamma-Linolenoyl Coenzyme A + Malonyl Coenzyme A → 3 H2O + 4 NADP+ + CO2 + CoA + Dihomo-Gamma-Linolenyl Coenzyme A  (cytosol)
   Genes: (ELOVL2) or (ELOVL5) or (ELOVL4) or (ELOVL6)
   Note: fatty acid elongation step NJ

9. Fatty Acyl Coenzyme A Desaturase (N-C20:3CoA -> N-C20:4CoA), EC 1.14.19.1
   Oxygen + H+ + NADH + Dihomo-Gamma-Linolenyl Coenzyme A → 2 H2O + NAD+ + Arachidonoyl Coenzyme A  (cytosol)
   Genes: FADS1
   Note: for homo sapiens, noted to actually be NADH-cyt b5, using NADH at present NJ

10. Fatty-Acyl Coenzyme A Elongation (N-C20:4CoA), EC 2.3.1.86
   Oxygen + 5 H+ + 4 NADPH + Arachidonoyl Coenzyme A + Malonyl Coenzyme A → 3 H2O + 4 NADP+ + CO2 + CoA + Adrenoyl Coenzyme A  (cytosol)
   Genes: (ELOVL2) or (ELOVL5) or (ELOVL4) or (ELOVL6)
   Note: fatty acid elongation step NJ

11. HMR 2393, EC 2.3.1.85
   Oxygen + H+ + NADPH + Adrenoyl Coenzyme A → 2 H2O + NADP+ + (4Z,7Z,10Z,13Z,16Z)-Docosapentaenoyl Coenzyme A  (cytosol)

12. Very-Long-Chain 3-Oxoacyl Coenzyme A Synthase, EC 2.3.1.199
   H+ + Adrenoyl Coenzyme A + Malonyl Coenzyme A → CO2 + CoA + 3-Oxo-Tetracosa-9,12,15,18-All-Cis-Tetraenoyl Coenzyme A  (cytosol)
   Genes: (ELOVL2) or (ELOVL5) or (ELOVL1) or (ELOVL4) or (ELOVL6) or (ELOVL7) or (ELOVL3)

13. HMR 2380, EC 1.14.19.-
   Oxygen + H+ + NADPH + Dihomo-Gamma-Linolenyl Coenzyme A → 2 H2O + NADP+ + Arachidonoyl Coenzyme A  (cytosol)
   Genes: (FADS1) or (FADS3) or (FADS2)

14. Fatty Acyl Coenzyme A Desaturase (N-C22:4CoA -> N-C22:5CoA), EC 1.14.19.1
   H+ + NADH + Oxygen + Adrenoyl Coenzyme A → NAD+ + 2 H2O + (4Z,7Z,10Z,13Z,16Z)-Docosapentaenoyl Coenzyme A  (peroxisome)

15. Fatty Acyl Coenzyme A Desaturase (N-C22:5CoA -> N-C22:6CoA), EC 1.14.19.1
   H+ + NADH + Oxygen + Docosa-7,10,13,16,19-All-Cis-Pentaenoyl Coenzyme A → NAD+ + 2 H2O + Cervonyl Coenzyme A  (peroxisome)

16. Fatty Acyl Coenzyme A Desaturase (N-C24:5CoA -> N-C24:6CoA), EC 1.14.99.25
   Oxygen + H+ + NADH + (9Z,12Z,15Z,18Z,21Z)-Tetracosapentaenoyl Coenzyme A → 2 H2O + NAD+ + Tetracosa-6,9,12,15,18,21-All-Cis-Hexaenoyl Coenzyme A  (cytosol)
   Genes: FADS2
   Note: for homo sapiens, noted to actually be NADH-cyt b5, using NADH at present NJ

17. Fatty Acyl Coenzyme A Synthase (N-C8:0CoA), Lumped Reaction, EC 2.3.1.86
   9 H+ + 6 NADPH + Acetyl Coenzyme A + 3 Malonyl Coenzyme A → 3 H2O + 6 NADP+ + 3 CO2 + 3 CoA + Octanoyl Coenzyme A (N-C8:0 Coenzyme A)  (cytosol)
   Genes: FASN

18. Fatty Acyl Coenzyme A Synthase (N-C10:0CoA), EC 2.3.1.86
   3 H+ + 2 NADPH + Octanoyl Coenzyme A (N-C8:0 Coenzyme A) + Malonyl Coenzyme A → H2O + 2 NADP+ + CO2 + CoA + Decanoyl Coenzyme A (N-C10:0 Coenzyme A)  (cytosol)
   Genes: FASN

19. Fatty-Acyl Coenzyme A Synthase (N-C12:0CoA), EC 2.3.1.86
   3 H+ + 2 NADPH + Malonyl Coenzyme A + Decanoyl Coenzyme A (N-C10:0 Coenzyme A) → H2O + 2 NADP+ + CO2 + CoA + Lauroyl Coenzyme A  (cytosol)
   Genes: FASN

20. Fatty-Acyl Coenzyme A Synthase (N-C14:0CoA), EC 2.3.1.86
   3 H+ + 2 NADPH + Malonyl Coenzyme A + Lauroyl Coenzyme A → H2O + 2 NADP+ + CO2 + CoA + Myristoyl Coenzyme A  (cytosol)
   Genes: FASN

21. Fatty-Acyl Coenzyme A Synthase (N-C16:0CoA), EC 2.3.1.86
   3 H+ + 2 NADPH + Myristoyl Coenzyme A + Malonyl Coenzyme A → H2O + 2 NADP+ + CO2 + CoA + Palmitoyl Coenzyme A (N-C16:0 Coenzyme A)  (cytosol)
   Genes: FASN

22. Palmitoyl Coenzyme A Desaturase (N-C16:0CoA -> N-C16:1CoA), EC 1.14.19.1
   Oxygen + H+ + NADH + Palmitoyl Coenzyme A (N-C16:0 Coenzyme A) → 2 H2O + NAD+ + Palmitoleyl Coenzyme A  (cytosol)
   Genes: SCD
   Note: for homo sapiens, noted to actually be NADH-cyt b5, using NADH at present NJ

23. RE3241, EC 2.3.1.16
   H+ + Palmitoleyl Coenzyme A + Malonyl Coenzyme A → CO2 + CoA + 3-Oxo-Cis-9-Octadecenoyl Coenzyme A  (cytosol)
   Genes: (ELOVL2) or (ELOVL5) or (ELOVL4) or (ELOVL6)

24. RE3242, EC 2.3.1.16
   H+ + NADPH + 3-Oxo-Cis-9-Octadecenoyl Coenzyme A ⇌ NADP+ + 3(S)-Hydroxy-Cis-9-Octadecenoyl Coenzyme A  (cytosol)

25. RE3243, EC 4.2.1.17
   3(S)-Hydroxy-Cis-9-Octadecenoyl Coenzyme A ⇌ H2O + Trans,Cis-2,9-Octadecadienoyl Coenzyme A  (cytosol)

26. RE3244, EC 5.1.99.4
   H+ + NADPH + Trans,Cis-2,9-Octadecadienoyl Coenzyme A ⇌ NADP+ + Octadecenoyl Coenzyme A (N-C18:1 Coenzyme A)  (cytosol)
   Note: IT - fixed proton

27. Fatty Acyl Coenzyme A Desaturase (N-C18:1CoA -> N-C18:2CoA), EC 1.14.99.25
   Oxygen + H+ + NADH + Octadecenoyl Coenzyme A (N-C18:1 Coenzyme A) → 2 H2O + NAD+ + (6Z,9Z)-Octadecadienoyl Coenzyme A  (cytosol)
   Genes: FADS2
   Note: for homo sapiens, noted to actually be NADH-cyt b5, using NADH at present NJ

28. Very-Long-Chain 3-Oxoacyl Coenzyme A Synthase, EC 2.3.1.199
   H+ + (6Z,9Z)-Octadecadienoyl Coenzyme A + Malonyl Coenzyme A → CO2 + CoA + 3-Oxo-Eicosadienoyl Coenzyme A  (cytosol)
   Genes: (ELOVL2) or (ELOVL5) or (ELOVL1) or (ELOVL4) or (ELOVL6) or (ELOVL7) or (ELOVL3)

29. Very-Long-Chain 3-Oxoacyl Coenzyme A Reductase, EC 1.1.1.330
   H+ + NADPH + 3-Oxo-Eicosadienoyl Coenzyme A → NADP+ + 3(S)-Hydroxy-3-Oxo-Eicosadienoyl Coenzyme A  (cytosol)
   Genes: HSD17B12

30. Very-Long-Chain (3R)-3-Hydroxyacyl Coenzyme A Dehydratase, EC 4.2.1.134
   3(S)-Hydroxy-3-Oxo-Eicosadienoyl Coenzyme A → H2O + Trans,Cis-2,8,11-Eicosatrienoyl Coenzyme A  (cytosol)
   Genes: (HIGD2A) or (HACD2) or (HACD4) or (HACD3) or (HACD1)

31. Very-Long-Chain Enoyl Coenzyme A Reductase, EC 1.3.1.93
   H+ + NADPH + Trans,Cis-2,8,11-Eicosatrienoyl Coenzyme A → NADP+ + 8Z,11Z-Eicosadienoyl Coenzyme A  (cytosol)
   Genes: (TECRL) or (TECR)

32. Long-Chain-Fatty-Acid Coenzyme A Ligase, EC 6.2.1.3
   ATP + CoA + 8Z,11Z-Eicosadienoic Acid ⇌ AMP + Diphosphate + 8Z,11Z-Eicosadienoyl Coenzyme A  (cytosol)
   Genes: (SLC27A2) or (ACSL1) or (ACSL3) or (ACSL4) or (ACSBG1) or (ACSL6) or (ACSL5) or (ACSBG2)

33. HMR 2365, EC 1.14.19.-
   Oxygen + H+ + NADPH + 8Z,11Z-Eicosadienoyl Coenzyme A → 2 H2O + NADP+ + 5Z,8Z,11Z-Eicosatrienoyl Coenzyme A  (cytosol)
   Genes: (FADS1) or (FADS3) or (FADS2)

34. Long-Chain-Fatty-Acid Coenzyme A Ligase, EC 6.2.1.3
   ATP + CoA + 5Z,8Z,11Z-Eicosatrienoic Acid ⇌ H+ + AMP + Diphosphate + 5Z,8Z,11Z-Eicosatrienoyl Coenzyme A  (cytosol)
   Genes: (SLC27A2) or (ACSL1) or (ACSL3) or (ACSL4) or (ACSBG1) or (ACSL6) or (ACSL5) or (ACSBG2)

35. RE3224
   H+ + Octadecenoyl Coenzyme A (N-C18:1 Coenzyme A) + Malonyl Coenzyme A → CO2 + CoA + 3-Oxo-11-Cis-Eicosenoyl Coenzyme A  (cytosol)
   Genes: (ELOVL2) or (ELOVL5) or (ELOVL4) or (ELOVL6)

36. RE3227
   H+ + NADPH + 3-Oxo-11-Cis-Eicosenoyl Coenzyme A ⇌ NADP+ + 3(S)-Hydroxy-11-Cis-Eicosenoyl Coenzyme A  (cytosol)

37. RE3228
   3(S)-Hydroxy-11-Cis-Eicosenoyl Coenzyme A ⇌ H2O + Trans,Cis-2,11-Eicosadienoyl Coenzyme A  (cytosol)

38. RE3229
   H+ + NADPH + Trans,Cis-2,11-Eicosadienoyl Coenzyme A ⇌ NADP+ + 11Z-Eicosenoyl Coenzyme A  (cytosol)

39. RE3225
   H+ + Malonyl Coenzyme A + 11Z-Eicosenoyl Coenzyme A → CO2 + CoA + 3-Oxo-13Cis-Docosenoyl Coenzyme A  (cytosol)
   Genes: (ELOVL2) or (ELOVL5) or (ELOVL4) or (ELOVL6)

40. RE3230
   H+ + NADPH + 3-Oxo-13Cis-Docosenoyl Coenzyme A ⇌ NADP+ + 3(S)-Hydroxy-13Cis-Docosenoyl Coenzyme A  (cytosol)

41. RE3231
   3(S)-Hydroxy-13Cis-Docosenoyl Coenzyme A ⇌ H2O + Trans,Cis-2,13-Docosadienoyl Coenzyme A  (cytosol)

42. RE3232
   H+ + NADPH + Trans,Cis-2,13-Docosadienoyl Coenzyme A ⇌ NADP+ + Docosenoyl Coenzyme A  (cytosol)

43. RE3226
   H+ + Malonyl Coenzyme A + Docosenoyl Coenzyme A → CO2 + CoA + 3-Oxo-Cis-15-Tetracosaenoyl Coenzyme A  (cytosol)
   Genes: (ELOVL2) or (ELOVL5) or (ELOVL4) or (ELOVL6)

44. RE3234
   H+ + NADPH + 3-Oxo-Cis-15-Tetracosaenoyl Coenzyme A ⇌ NADP+ + 3(S)-Hydroxy-Cis-15-Tetracosaenoyl Coenzyme A  (cytosol)

45. RE3235, EC 1.1.1.35
   3(S)-Hydroxy-Cis-15-Tetracosaenoyl Coenzyme A ⇌ H2O + Trans,Cis-2,15-Tetracosadienoyl Coenzyme A  (cytosol)

46. RE3236
   H+ + NADPH + Trans,Cis-2,15-Tetracosadienoyl Coenzyme A ⇌ NADP+ + Cis-15-Tetracosenoyl Coenzyme A  (cytosol)

47. RE3237, EC 1.3.99.3
   H2O + Cis-15-Tetracosenoyl Coenzyme A ⇌ H+ + CoA + Nervonic Acid  (cytosol)

48. Very-Long-Chain 3-Oxoacyl Coenzyme A Synthase, EC 2.3.1.199
   H+ + Cis-15-Tetracosenoyl Coenzyme A + Malonyl Coenzyme A → CO2 + CoA + 3-Oxo-Hexacosenoyl Coenzyme A  (cytosol)
   Genes: (ELOVL2) or (ELOVL5) or (ELOVL1) or (ELOVL4) or (ELOVL6) or (ELOVL7) or (ELOVL3)

49. Very-Long-Chain 3-Oxoacyl Coenzyme A Reductase, EC 1.1.1.330
   H+ + NADPH + 3-Oxo-Hexacosenoyl Coenzyme A → NADP+ + 3(S)-Hydroxy-Hexacosenoyl Coenzyme A  (cytosol)
   Genes: HSD17B12

50. Very-Long-Chain (3R)-3-Hydroxyacyl Coenzyme A Dehydratase, EC 4.2.1.134
   3(S)-Hydroxy-Hexacosenoyl Coenzyme A → H2O + Trans,Cis-2,17-Hexacosadienoyl Coenzyme A  (cytosol)
   Genes: (HIGD2A) or (HACD2) or (HACD4) or (HACD3) or (HACD1)

51. Very-Long-Chain Enoyl Coenzyme A Reductase, EC 1.3.1.93
   H+ + NADPH + Trans,Cis-2,17-Hexacosadienoyl Coenzyme A → NADP+ + 17Z-Hexacosenoyl Coenzyme A  (cytosol)
   Genes: (TECRL) or (TECR)

52. Long-Chain-Fatty-Acid Coenzyme A Ligase, EC 6.2.1.3
   ATP + CoA + 17Z-Hexacosenoic Acid ⇌ AMP + Diphosphate + 17Z-Hexacosenoyl Coenzyme A  (cytosol)
   Genes: (SLC27A2) or (ACSL1) or (ACSL3) or (ACSL4) or (ACSBG1) or (ACSL6) or (ACSL5) or (ACSBG2)

53. RE3239, EC 1.3.99.3
   H2O + Docosenoyl Coenzyme A ⇌ H+ + CoA + 13-Docosenoate  (cytosol)

54. Long-Chain-Fatty-Acid Coenzyme A Ligase, EC 6.2.1.3
   ATP + CoA + 13-Docosenoate → AMP + Diphosphate + Docosenoyl Coenzyme A  (cytosol)
   Genes: (SLC27A2) or (ACSL1) or (ACSL3) or (ACSL4) or (ACSBG1) or (ACSL6) or (ACSL5) or (ACSBG2)

55. RE3238, EC 1.3.99.3
   H2O + 11Z-Eicosenoyl Coenzyme A ⇌ H+ + CoA + 11-Cis-Eicosenoate  (cytosol)

56. Long-Chain-Fatty-Acid Coenzyme A Ligase, EC 6.2.1.3
   ATP + CoA + 11-Cis-Eicosenoate → AMP + Diphosphate + 11Z-Eicosenoyl Coenzyme A  (cytosol)
   Genes: (SLC27A2) or (ACSL1) or (ACSL3) or (ACSL4) or (ACSBG1) or (ACSL6) or (ACSL5) or (ACSBG2)

57. RE3245C, EC 1.14.18.1
   H2O + Octadecenoyl Coenzyme A (N-C18:1 Coenzyme A) ⇌ H+ + CoA + Octadecenoate (N-C18:1)  (cytosol)
   Note: IT - fixed proton

58. HMR 2359, EC 1.14.19.-
   Oxygen + H+ + NADPH + Octadecenoyl Coenzyme A (N-C18:1 Coenzyme A) → 2 H2O + NADP+ + (6Z,9Z)-Octadecadienoyl Coenzyme A  (cytosol)
   Genes: (FADS1) or (FADS3) or (FADS2)

59. Fatty-Acyl Coenzyme A Synthase (N-C18:0CoA), EC 2.3.1.86
   3 H+ + 2 NADPH + Palmitoyl Coenzyme A (N-C16:0 Coenzyme A) + Malonyl Coenzyme A → H2O + 2 NADP+ + CO2 + CoA + Stearoyl Coenzyme A (N-C18:0 Coenzyme A)  (cytosol)
   Genes: FASN

60. Stearoyl Coenzyme A Desaturase (N-C18:0CoA -> N-C18:1CoA), EC 1.14.19.1
   Oxygen + H+ + NADH + Stearoyl Coenzyme A (N-C18:0 Coenzyme A) → 2 H2O + NAD+ + Octadecenoyl Coenzyme A (N-C18:1 Coenzyme A)  (cytosol)
   Genes: SCD
   Note: for homo sapiens, noted to actually be NADH-cyt b5, using NADH at present NJ

61. Stearoyl Coenzyme A Desaturase (N-C18:0CoA -> N-C18:1CoA), EC 1.14.19.1
   Oxygen + H+ + NADH + Stearoyl Coenzyme A (N-C18:0 Coenzyme A) → 2 H2O + NAD+ + 11-Octadecenoyl Coenzyme A  (cytosol)
   Genes: SCD
   Note: for homo sapiens, noted to actually be NADH-cyt b5, using NADH at present NJ

62. Fatty Acyl Coenzyme A Desaturase (N-C18:1CoA -> N-C18:2CoA), EC 1.14.19.1
   Oxygen + H+ + NADH + 11-Octadecenoyl Coenzyme A → 2 H2O + NAD+ + (6Z,9Z)-Octadecadienoyl Coenzyme A  (cytosol)
   Genes: FADS2
   Note: for homo sapiens, noted to actually be NADH-cyt b5, using NADH at present NJ

63. Stearoyl Coenzyme A Desaturase (N-C18:0CoA -> N-C18:1CoA), EC 1.14.19.1
   Oxygen + H+ + NADH + Stearoyl Coenzyme A (N-C18:0 Coenzyme A) → 2 H2O + NAD+ + (2E)-Octadecenoyl Coenzyme A  (cytosol)
   Genes: SCD
   Note: for homo sapiens, noted to actually be NADH-cyt b5, using NADH at present NJ

64. Fatty Acyl Coenzyme A Desaturase (N-C18:1CoA -> N-C18:2CoA), EC 1.14.99.25
   Oxygen + H+ + NADH + (2E)-Octadecenoyl Coenzyme A → 2 H2O + NAD+ + (6Z,9Z)-Octadecadienoyl Coenzyme A  (cytosol)
   Genes: FADS2
   Note: for homo sapiens, noted to actually be NADH-cyt b5, using NADH at present NJ

65. RE0583C, EC 2.7.4.6
   H+ + NADPH + (2E)-Octadecenoyl Coenzyme A ⇌ NADP+ + Stearoyl Coenzyme A (N-C18:0 Coenzyme A)  (cytosol)

66. Palmitoyl Coenzyme A Hydrolase, EC 3.1.2.2
   H2O + Stearoyl Coenzyme A (N-C18:0 Coenzyme A) ⇌ H+ + CoA + Octadecanoate (N-C18:0)  (cytosol)
   Genes: (BAAT) or (ACOT1) or (ACOT6)

67. RE0565, EC 2.3.1.199
   H+ + Stearoyl Coenzyme A (N-C18:0 Coenzyme A) + Malonyl Coenzyme A → CO2 + CoA + 3-Oxoeicosanoyl Coenzyme A  (cytosol)
   Genes: (ELOVL2) or (ELOVL5) or (ELOVL4) or (ELOVL6)

68. RE0566
   H+ + NADPH + 3-Oxoeicosanoyl Coenzyme A ⇌ NADP+ + 3-Hydroxyeicosanoyl Coenzyme A  (cytosol)

69. RE0567
   3-Hydroxyeicosanoyl Coenzyme A ⇌ H2O + (2E)-Eicosenoyl Coenzyme A  (cytosol)

70. RE0568
   H+ + NADPH + (2E)-Eicosenoyl Coenzyme A ⇌ NADP+ + Arachidoyl Coenzyme A  (cytosol)
   Genes: RPL14

71. RE0569
   H+ + Arachidoyl Coenzyme A + Malonyl Coenzyme A → CO2 + CoA + 3-Oxodocosanoyl Coenzyme A  (cytosol)
   Genes: (ELOVL2) or (ELOVL5) or (ELOVL4) or (ELOVL6)

72. RE0570, EC 1.1.1.330
   H+ + NADPH + 3-Oxodocosanoyl Coenzyme A ⇌ NADP+ + 3-Hydroxydocosanoyl Coenzyme A  (cytosol)

73. RE0571, EC 4.2.1.134
   3-Hydroxydocosanoyl Coenzyme A ⇌ H2O + (2E)-Docosenoyl Coenzyme A  (cytosol)

74. Very-Long-Chain Enoyl Coenzyme A Reductase, EC 1.3.1.93
   H+ + NADPH + (2E)-Docosenoyl Coenzyme A → NADP+ + Docosanoyl Coenzyme A  (cytosol)
   Genes: (TECRL) or (TECR)

75. Palmitoyl Coenzyme A Hydrolase, EC 3.1.2.2
   H2O + Docosanoyl Coenzyme A ⇌ H+ + CoA + Docosanoic Acid  (cytosol)
   Genes: (BAAT) or (ACOT1) or (ACOT6)

76. Very-Long-Chain 3-Oxoacyl Coenzyme A Synthase, EC 2.3.1.199
   H+ + Malonyl Coenzyme A + Docosanoyl Coenzyme A → CO2 + CoA + 3-Oxotetracosanoyl Coenzyme A  (cytosol)
   Genes: (ELOVL2) or (ELOVL5) or (ELOVL1) or (ELOVL4) or (ELOVL6) or (ELOVL7) or (ELOVL3)

77. RE0574, EC 1.1.1.330
   H+ + NADPH + 3-Oxotetracosanoyl Coenzyme A ⇌ NADP+ + 3-Hydroxytetracosanoyl Coenzyme A  (cytosol)

78. RE0575
   3-Hydroxytetracosanoyl Coenzyme A ⇌ H2O + (2E)-Tetracosenoyl Coenzyme A  (cytosol)

79. RE0576
   H+ + NADPH + (2E)-Tetracosenoyl Coenzyme A ⇌ NADP+ + Tetracosanoyl Coenzyme A  (cytosol)

80. Palmitoyl Coenzyme A Hydrolase, EC 3.1.2.2
   H2O + Tetracosanoyl Coenzyme A ⇌ H+ + CoA + Lignocerate  (cytosol)
   Genes: (BAAT) or (ACOT1) or (ACOT6)

81. Very-Long-Chain 3-Oxoacyl Coenzyme A Synthase, EC 2.3.1.199
   H+ + Tetracosanoyl Coenzyme A + Malonyl Coenzyme A → CO2 + CoA + 3-Oxohexacosyl Coenzyme A  (cytosol)
   Genes: (ELOVL2) or (ELOVL5) or (ELOVL1) or (ELOVL4) or (ELOVL6) or (ELOVL7) or (ELOVL3)

82. Very-Long-Chain 3-Oxoacyl Coenzyme A Reductase, EC 1.1.1.330
   H+ + NADPH + 3-Oxohexacosyl Coenzyme A → NADP+ + 3-Hydroxyhexacosanoyl Coenzyme A  (cytosol)
   Genes: HSD17B12

83. Very-Long-Chain (3R)-3-Hydroxyacyl Coenzyme A Dehydratase, EC 4.2.1.134
   3-Hydroxyhexacosanoyl Coenzyme A → H2O + (2E)-Hexacosenoyl Coenzyme A  (cytosol)
   Genes: (HIGD2A) or (HACD2) or (HACD4) or (HACD3) or (HACD1)

84. Very-Long-Chain Enoyl Coenzyme A Reductase, EC 1.3.1.93
   H+ + NADPH + (2E)-Hexacosenoyl Coenzyme A → NADP+ + Hexacosanoyl Coenzyme A  (cytosol)
   Genes: (TECRL) or (TECR)

85. Palmitoyl Coenzyme A Hydrolase, EC 3.1.2.2
   H2O + Arachidoyl Coenzyme A ⇌ H+ + CoA + Arachidic Acid  (cytosol)
   Genes: (BAAT) or (ACOT1) or (ACOT6)

86. Stearoyl Coenzyme A 9-Desaturase, EC 1.14.19.1
   Oxygen + H+ + NADPH + Stearoyl Coenzyme A (N-C18:0 Coenzyme A) → 2 H2O + NADP+ + 13Z-Octadecenoyl Coenzyme A  (cytosol)
   Genes: (SCD) or (SCD5)

87. Long-Chain-Fatty-Acid Coenzyme A Ligase, EC 6.2.1.3
   ATP + CoA + 13Z-Octadecenoic Acid ⇌ AMP + Diphosphate + 13Z-Octadecenoyl Coenzyme A  (cytosol)
   Genes: (SLC27A2) or (ACSL1) or (ACSL3) or (ACSL4) or (ACSBG1) or (ACSL6) or (ACSL5) or (ACSBG2)

88. Long-Chain-Fatty-Acid Coenzyme A Ligase, EC 6.2.1.3
   ATP + CoA + 7Z-Octadecenoic Acid ⇌ AMP + Diphosphate + 13Z-Octadecenoyl Coenzyme A  (cytosol)
   Genes: (SLC27A2) or (ACSL1) or (ACSL3) or (ACSL4) or (ACSBG1) or (ACSL6) or (ACSL5) or (ACSBG2)

89. Stearoyl Coenzyme A 9-Desaturase, EC 1.14.19.1
   Oxygen + H+ + NADPH + Stearoyl Coenzyme A (N-C18:0 Coenzyme A) → 2 H2O + NADP+ + 11Z-Octadecenoyl Coenzyme A  (cytosol)
   Genes: (SCD) or (SCD5)

90. Long-Chain-Fatty-Acid Coenzyme A Ligase, EC 6.2.1.3
   ATP + CoA + Vaccenic Acid ⇌ AMP + Diphosphate + 11Z-Octadecenoyl Coenzyme A  (cytosol)
   Genes: (SLC27A2) or (ACSL1) or (ACSL3) or (ACSL4) or (ACSBG1) or (ACSL6) or (ACSL5) or (ACSBG2)

91. Very-Long-Chain 3-Oxoacyl Coenzyme A Synthase, EC 2.3.1.199
   H+ + Malonyl Coenzyme A + 11Z-Octadecenoyl Coenzyme A → CO2 + CoA + 3-Oxo-13-Cis-Eicosenoyl Coenzyme A  (cytosol)
   Genes: (ELOVL2) or (ELOVL5) or (ELOVL1) or (ELOVL4) or (ELOVL6) or (ELOVL7) or (ELOVL3)

92. Very-Long-Chain 3-Oxoacyl Coenzyme A Reductase, EC 1.1.1.330
   H+ + NADPH + 3-Oxo-13-Cis-Eicosenoyl Coenzyme A → NADP+ + 3(S)-Hydroxy-13-Cis-Eicosenoyl Coenzyme A  (cytosol)
   Genes: HSD17B12

93. Very-Long-Chain (3R)-3-Hydroxyacyl Coenzyme A Dehydratase, EC 4.2.1.134
   3(S)-Hydroxy-13-Cis-Eicosenoyl Coenzyme A → H2O + Trans,Cis-2,13-Eicosadienoyl Coenzyme A  (cytosol)
   Genes: (HIGD2A) or (HACD2) or (HACD4) or (HACD3) or (HACD1)

94. Very-Long-Chain Enoyl Coenzyme A Reductase, EC 1.3.1.93
   H+ + NADPH + Trans,Cis-2,13-Eicosadienoyl Coenzyme A → NADP+ + 13Z-Eicosenoyl Coenzyme A  (cytosol)
   Genes: (TECRL) or (TECR)

95. Long-Chain-Fatty-Acid Coenzyme A Ligase, EC 6.2.1.3
   ATP + CoA + 13Z-Eicosenoic Acid ⇌ AMP + Diphosphate + 13Z-Eicosenoyl Coenzyme A  (cytosol)
   Genes: (SLC27A2) or (ACSL1) or (ACSL3) or (ACSL4) or (ACSBG1) or (ACSL6) or (ACSL5) or (ACSBG2)

96. Stearoyl Coenzyme A 9-Desaturase, EC 1.14.19.1
   Oxygen + H+ + NADPH + Stearoyl Coenzyme A (N-C18:0 Coenzyme A) → 2 H2O + NADP+ + Octadecenoyl Coenzyme A (N-C18:1 Coenzyme A)  (cytosol)
   Genes: (FADS6) or (SCD) or (SCD5)

97. Stearoyl Coenzyme A 9-Desaturase, EC 1.14.19.1
   Oxygen + H+ + NADPH + Stearoyl Coenzyme A (N-C18:0 Coenzyme A) → 2 H2O + NADP+ + 9E-Octadecenoic Acid  (cytosol)
   Genes: (SCD) or (SCD5)

98. Long-Chain-Fatty-Acid Coenzyme A Ligase, EC 6.2.1.3
   ATP + CoA + (9E)-Octadecenoic Acid ⇌ AMP + Diphosphate + 9E-Octadecenoic Acid  (cytosol)
   Genes: (SLC27A2) or (ACSL1) or (ACSL3) or (ACSL4) or (ACSBG1) or (ACSL6) or (ACSL5) or (ACSBG2)

99. Stearoyl Coenzyme A 9-Desaturase, EC 1.14.19.1
   Oxygen + H+ + NADPH + Stearoyl Coenzyme A (N-C18:0 Coenzyme A) → 2 H2O + NADP+ + 7Z-Octadecenoyl Coenzyme A  (cytosol)
   Genes: (SCD) or (SCD5)

100. Very-Long-Chain 3-Oxoacyl Coenzyme A Synthase, EC 2.3.1.199
   H+ + Malonyl Coenzyme A + 7Z-Octadecenoyl Coenzyme A → CO2 + CoA + 3-Oxo-9-Cis-Eicosenoyl Coenzyme A  (cytosol)
   Genes: (ELOVL2) or (ELOVL5) or (ELOVL1) or (ELOVL4) or (ELOVL6) or (ELOVL7) or (ELOVL3)

101. Very-Long-Chain 3-Oxoacyl Coenzyme A Reductase, EC 1.1.1.330
   H+ + NADPH + 3-Oxo-9-Cis-Eicosenoyl Coenzyme A → NADP+ + 3(S)-Hydroxy-9-Cis-Eicosenoyl Coenzyme A  (cytosol)
   Genes: HSD17B12

102. Very-Long-Chain (3R)-3-Hydroxyacyl Coenzyme A Dehydratase, EC 4.2.1.134
   3(S)-Hydroxy-9-Cis-Eicosenoyl Coenzyme A → H2O + Trans,Cis-2,9-Eicosadienoyl Coenzyme A  (cytosol)
   Genes: (HIGD2A) or (HACD2) or (HACD4) or (HACD3) or (HACD1)

103. Very-Long-Chain Enoyl Coenzyme A Reductase, EC 1.3.1.93
   H+ + NADPH + Trans,Cis-2,9-Eicosadienoyl Coenzyme A → NADP+ + 9Z-Eicosenoyl Coenzyme A  (cytosol)
   Genes: (TECRL) or (TECR)

104. Long-Chain-Fatty-Acid Coenzyme A Ligase, EC 6.2.1.3
   ATP + CoA + 9Z-Eicosenoic Acid ⇌ AMP + Diphosphate + 9Z-Eicosenoyl Coenzyme A  (cytosol)
   Genes: (SLC27A2) or (ACSL1) or (ACSL3) or (ACSL4) or (ACSBG1) or (ACSL6) or (ACSL5) or (ACSBG2)

105. Very-Long-Chain 3-Oxoacyl Coenzyme A Synthase, EC 2.3.1.199
   H+ + Malonyl Coenzyme A + 9Z-Eicosenoyl Coenzyme A → CO2 + CoA + 3-Oxo-11Cis-Docosenoyl Coenzyme A  (cytosol)
   Genes: (ELOVL2) or (ELOVL5) or (ELOVL1) or (ELOVL4) or (ELOVL6) or (ELOVL7) or (ELOVL3)

106. Very-Long-Chain 3-Oxoacyl Coenzyme A Reductase, EC 1.1.1.330
   H+ + NADPH + 3-Oxo-11Cis-Docosenoyl Coenzyme A → NADP+ + 3(S)-Hydroxy-11Cis-Docosenoyl Coenzyme A  (cytosol)
   Genes: HSD17B12

107. Very-Long-Chain (3R)-3-Hydroxyacyl Coenzyme A Dehydratase, EC 4.2.1.134
   3(S)-Hydroxy-11Cis-Docosenoyl Coenzyme A → H2O + Trans,Cis-2,11-Docosadienoyl Coenzyme A  (cytosol)
   Genes: (HIGD2A) or (HACD2) or (HACD4) or (HACD3) or (HACD1)

108. Very-Long-Chain Enoyl Coenzyme A Reductase, EC 1.3.1.93
   H+ + NADPH + Trans,Cis-2,11-Docosadienoyl Coenzyme A → NADP+ + 11Z-Docosenoyl Coenzyme A  (cytosol)
   Genes: (TECRL) or (TECR)

109. Long-Chain-Fatty-Acid Coenzyme A Ligase, EC 6.2.1.3
   ATP + CoA + 11Z-Docosenoic Acid ⇌ AMP + Diphosphate + 11Z-Docosenoyl Coenzyme A  (cytosol)
   Genes: (SLC27A2) or (ACSL1) or (ACSL3) or (ACSL4) or (ACSBG1) or (ACSL6) or (ACSL5) or (ACSBG2)

110. Very-Long-Chain 3-Oxoacyl Coenzyme A Synthase, EC 2.3.1.199
   H+ + Palmitoyl Coenzyme A (N-C16:0 Coenzyme A) + Malonyl Coenzyme A → CO2 + CoA + 3-Oxooctadecanoyl Coenzyme A  (cytosol)
   Genes: (ELOVL2) or (ELOVL5) or (ELOVL1) or (ELOVL4) or (ELOVL6) or (ELOVL7) or (ELOVL3)

111. RE0581, EC 1.1.1.2
   H+ + NADPH + 3-Oxooctadecanoyl Coenzyme A ⇌ NADP+ + 3-Hydroxyoctadecanoyl Coenzyme A  (cytosol)
   KEGG R07759

112. Very-Long-Chain (3R)-3-Hydroxyacyl Coenzyme A Dehydratase, EC 4.2.1.134
   3-Hydroxyoctadecanoyl Coenzyme A → H2O + (2E)-Octadecenoyl Coenzyme A  (cytosol)
   Genes: (HIGD2A) or (HACD2) or (HACD4) or (HACD3) or (HACD1)

113. Stearoyl Coenzyme A 9-Desaturase, EC 1.14.19.1
   Oxygen + H+ + NADPH + Palmitoyl Coenzyme A (N-C16:0 Coenzyme A) → 2 H2O + NADP+ + Palmitoleyl Coenzyme A  (cytosol)
   Genes: (SCD) or (SCD5)

114. Stearoyl Coenzyme A 9-Desaturase, EC 1.14.19.1
   Oxygen + H+ + NADPH + Palmitoyl Coenzyme A (N-C16:0 Coenzyme A) → 2 H2O + NADP+ + 7Z-Hexadecenoyl Coenzyme A  (cytosol)
   Genes: (SCD) or (SCD5)

115. Long-Chain-Fatty-Acid Coenzyme A Ligase, EC 6.2.1.3
   ATP + CoA + 7Z-Hexadecenoic Acid ⇌ AMP + Diphosphate + 7Z-Hexadecenoyl Coenzyme A  (cytosol)
   Genes: (SLC27A2) or (ACSL1) or (ACSL3) or (ACSL4) or (ACSBG1) or (ACSL6) or (ACSL5) or (ACSBG2)

116. Desaturation of Myristic Acid to 9-Tetradecenoic Acid, EC 1.14.19.1
   Oxygen + H+ + NADH + Myristoyl Coenzyme A → 2 H2O + NAD+ + Tetradecenoyl Coenzyme A (N-C14:1)  (cytosol)
   Genes: FADS2
   Evidence: PMID 10393134
   Note: GPR taken from Recon. Occurs in natural fats, e.g. Cottonseed oil Myristoleic acid is a monounsaturated fatty acid that represent approximately 0.3 - 0.7% of the total fatty acid composition of adipose tissue triacylglycerol in human. (PMID 10393134)

117. Stearoyl Coenzyme A 9-Desaturase, EC 1.14.19.1
   Oxygen + H+ + NADPH + Myristoyl Coenzyme A → 2 H2O + NADP+ + 9E-Tetradecenoyl Coenzyme A  (cytosol)
   Genes: (SCD) or (SCD5)

118. Long-Chain-Fatty-Acid Coenzyme A Ligase, EC 6.2.1.3
   ATP + CoA + 9E-Tetradecenoic Acid (N-C14:1) ⇌ AMP + Diphosphate + 9E-Tetradecenoyl Coenzyme A  (cytosol)
   Genes: (SLC27A2) or (ACSL1) or (ACSL3) or (ACSL4) or (ACSBG1) or (ACSL6) or (ACSL5) or (ACSBG2)

119. Stearoyl Coenzyme A 9-Desaturase, EC 1.14.19.1
   Oxygen + H+ + NADPH + Myristoyl Coenzyme A → 2 H2O + NADP+ + Cis-Myrist-7-Enoyl Coenzyme A  (cytosol)
   Genes: (SCD) or (SCD5)

120. Long-Chain-Fatty-Acid Coenzyme A Ligase, EC 6.2.1.3
   ATP + CoA + 7Z-Tetradecenoic Acid ⇌ AMP + Diphosphate + Cis-Myrist-7-Enoyl Coenzyme A  (cytosol)
   Genes: (SLC27A2) or (ACSL1) or (ACSL3) or (ACSL4) or (ACSBG1) or (ACSL6) or (ACSL5) or (ACSBG2)

121. Stearoyl Coenzyme A 9-Desaturase, EC 1.14.19.1
   Oxygen + H+ + NADPH + Myristoyl Coenzyme A → 2 H2O + NADP+ + 5Z-Tetradecenoyl Coenzyme A  (cytosol)
   Genes: (SCD) or (SCD5)

122. Long-Chain-Fatty-Acid Coenzyme A Ligase, EC 6.2.1.3
   ATP + CoA + 5Z-Tetradecenoic Acid ⇌ AMP + Diphosphate + 5Z-Tetradecenoyl Coenzyme A  (cytosol)
   Genes: (SLC27A2) or (ACSL1) or (ACSL3) or (ACSL4) or (ACSBG1) or (ACSL6) or (ACSL5) or (ACSBG2)

123. Long-Chain-Fatty-Acid Coenzyme A Ligase, EC 6.2.1.3
   ATP + CoA + Dodecanoic Acid ⇌ AMP + Diphosphate + Lauroyl Coenzyme A  (cytosol)
   Genes: (SLC27A2) or (ACSL1) or (ACSL3) or (ACSL4) or (ACSBG1) or (ACSL6) or (ACSL5) or (ACSBG2)

124. Butyrate Coenzyme A Ligase, EC 6.2.1.2
   ATP + CoA + Decanoate (N-C10:0) ⇌ AMP + Diphosphate + Decanoyl Coenzyme A (N-C10:0 Coenzyme A)  (cytosol)
   Genes: (ACSM1) or (ACSM2A) or (ACSM4) or (ACSM2B) or (ACSM5) or (ACSM3)

125. B-Ketoacyl Synthetase (Palmitate, N-C16:0), EC 2.3.1.85
   20 H+ + 14 NADPH + Acetyl Coenzyme A + 7 Malonyl Coenzyme A → 6 H2O + 14 NADP+ + 7 CO2 + 8 CoA + Hexadecanoate (N-C16:0)  (cytosol)
   Genes: FASN

126. Fas180, EC 2.7.1.91
   3 H+ + 2 NADPH + Hexadecanoate (N-C16:0) + Malonyl Coenzyme A → H2O + 2 NADP+ + CO2 + CoA + Octadecanoate (N-C18:0)  (cytosol)
   Note: taken from adipocyte model

127. Acyl-[Acyl-Carrier-Protein]:Malonyl-[Acyl-Carrier-Protein] C-Acyltransferase (Decarboxylating) Fatty Acid Biosynthesis, EC 2.3.1.85
   H+ + Acetyl-ACP + Malonyl-[Acyl-Carrier Protein] → CO2 + Acyl Carrier Protein + Acetoacetyl-ACP  (cytosol)
   Genes: FASN

128. Fatty-Acid Synthase, EC 2.3.1.85
   Propanoyl Coenzyme A + Acyl Carrier Protein → CoA + Propanoyl-ACP  (cytosol)
   Genes: FASN

129. Fatty-Acid Synthase, EC 2.3.1.85
   H+ + Malonyl-[Acyl-Carrier Protein] + Propanoyl-ACP → CO2 + Acyl Carrier Protein + 3-Oxopentanoyl-ACP  (cytosol)
   Genes: FASN

130. Fatty-Acid Synthase, EC 2.3.1.85
   H+ + NADPH + 3-Oxopentanoyl-ACP → NADP+ + 3-Hydroxypentanoyl-ACP  (cytosol)
   Genes: FASN

131. Fatty-Acid Synthase, EC 2.3.1.85
   3-Hydroxypentanoyl-ACP → H2O + (2E)-Pentenoyl-ACP  (cytosol)
   Genes: FASN

132. Fatty-Acid Synthase, EC 2.3.1.85
   H+ + NADPH + (2E)-Pentenoyl-ACP → NADP+ + Pentanoyl-ACP  (cytosol)
   Genes: FASN

133. Fatty-Acid Synthase, EC 2.3.1.85
   H+ + Malonyl-[Acyl-Carrier Protein] + Pentanoyl-ACP → CO2 + Acyl Carrier Protein + 3-Oxoheptanoyl-ACP  (cytosol)
   Genes: FASN

134. Fatty-Acid Synthase, EC 2.3.1.85
   H+ + NADPH + 3-Oxoheptanoyl-ACP → NADP+ + 3-Hydroxyheptanoyl-ACP  (cytosol)
   Genes: FASN

135. Fatty-Acid Synthase, EC 2.3.1.85
   3-Hydroxyheptanoyl-ACP → H2O + (2E)-Heptenoyl-ACP  (cytosol)
   Genes: FASN

136. Fatty-Acid Synthase, EC 2.3.1.85
   H+ + NADPH + (2E)-Heptenoyl-ACP → NADP+ + Heptanoyl-ACP  (cytosol)
   Genes: FASN

137. Fatty-Acid Synthase, EC 2.3.1.85
   H+ + Malonyl-[Acyl-Carrier Protein] + Heptanoyl-ACP → CO2 + Acyl Carrier Protein + 3-Oxononanoyl-ACP  (cytosol)
   Genes: FASN

138. Fatty-Acid Synthase, EC 2.3.1.85
   H+ + NADPH + 3-Oxononanoyl-ACP → NADP+ + 3-Hydroxynonanoyl-ACP  (cytosol)
   Genes: FASN

139. Fatty-Acid Synthase, EC 2.3.1.85
   3-Hydroxynonanoyl-ACP → H2O + (2E)-Nonenoyl-ACP  (cytosol)
   Genes: FASN

140. Fatty-Acid Synthase, EC 2.3.1.85
   H+ + NADPH + (2E)-Nonenoyl-ACP → NADP+ + Nonanoyl-ACP  (cytosol)
   Genes: FASN

141. Fatty-Acid Synthase, EC 2.3.1.85
   H+ + Malonyl-[Acyl-Carrier Protein] + Nonanoyl-ACP → CO2 + Acyl Carrier Protein + 3-Oxoundecanoyl-ACP  (cytosol)
   Genes: FASN

142. Fatty-Acid Synthase, EC 2.3.1.85
   H+ + NADPH + 3-Oxoundecanoyl-ACP → NADP+ + 3-Hydroxyundecanoyl-ACP  (cytosol)
   Genes: FASN

143. Fatty-Acid Synthase, EC 2.3.1.85
   3-Hydroxyundecanoyl-ACP → H2O + (2E)-Undecenoyl-ACP  (cytosol)
   Genes: FASN

144. Fatty-Acid Synthase, EC 2.3.1.85
   H+ + NADPH + (2E)-Undecenoyl-ACP → NADP+ + Undecanoyl-ACP  (cytosol)
   Genes: FASN

145. Fatty-Acid Synthase, EC 2.3.1.85
   H+ + Malonyl-[Acyl-Carrier Protein] + Undecanoyl-ACP → CO2 + Acyl Carrier Protein + 3-Oxotridecanoyl-ACP  (cytosol)
   Genes: FASN

146. Fatty-Acid Synthase, EC 2.3.1.85
   H+ + NADPH + 3-Oxotridecanoyl-ACP → NADP+ + 3-Hydroxytridecanoyl-ACP  (cytosol)
   Genes: FASN

147. Fatty-Acid Synthase, EC 2.3.1.85
   3-Hydroxytridecanoyl-ACP → H2O + (2E)-Tridecenoyl-ACP  (cytosol)
   Genes: FASN

148. Fatty-Acid Synthase, EC 2.3.1.85
   H+ + NADPH + (2E)-Tridecenoyl-ACP → NADP+ + Tridecanoyl-ACP  (cytosol)
   Genes: FASN

149. Oleoyl-[Acyl-Carrier-Protein] Hydrolase, EC 3.1.2.14, 2.3.1.85
   H2O + Tridecanoyl-ACP → Acyl Carrier Protein + Tridecanoic Acid  (cytosol)
   Genes: (FASN) or (OLAH)

150. Long-Chain-Fatty-Acid Coenzyme A Ligase, EC 6.2.1.3
   ATP + CoA + Tridecanoic Acid ⇌ AMP + Diphosphate + Tridecanoyl Coenzyme A  (cytosol)
   Genes: (SLC27A2) or (ACSL1) or (ACSL3) or (ACSL4) or (ACSBG1) or (ACSL6) or (ACSL5) or (ACSBG2)

151. Fatty-Acid Synthase, EC 2.3.1.85
   H+ + Malonyl-[Acyl-Carrier Protein] + Tridecanoyl-ACP → CO2 + Acyl Carrier Protein + 3-Oxopentadecanoyl-ACP  (cytosol)
   Genes: FASN

152. Fatty-Acid Synthase, EC 2.3.1.85
   H+ + NADPH + 3-Oxopentadecanoyl-ACP → NADP+ + 3-Hydroxypentadecanoyl-ACP  (cytosol)
   Genes: FASN

153. Fatty-Acid Synthase, EC 2.3.1.85
   3-Hydroxypentadecanoyl-ACP → H2O + (2E)-Pentadecenoyl-ACP  (cytosol)
   Genes: FASN

154. Fatty-Acid Synthase, EC 2.3.1.85
   H+ + NADPH + (2E)-Pentadecenoyl-ACP → NADP+ + Pentadecanoyl-ACP  (cytosol)
   Genes: FASN

155. Oleoyl-[Acyl-Carrier-Protein] Hydrolase, EC 3.1.2.14, 2.3.1.85
   H2O + Pentadecanoyl-ACP → Acyl Carrier Protein + Pentadecanoic Acid  (cytosol)
   Genes: (FASN) or (OLAH)

156. Fatty-Acid Synthase, EC 2.3.1.85
   H+ + Malonyl-[Acyl-Carrier Protein] + Pentadecanoyl-ACP → CO2 + Acyl Carrier Protein + 3-Oxoheptadecanoyl-ACP  (cytosol)
   Genes: FASN

157. Fatty-Acid Synthase, EC 2.3.1.85
   H+ + NADPH + 3-Oxoheptadecanoyl-ACP → NADP+ + 3-Hydroxyheptadecanoyl-ACP  (cytosol)
   Genes: FASN

158. Fatty-Acid Synthase, EC 2.3.1.85
   3-Hydroxyheptadecanoyl-ACP → H2O + (2E)-Heptadecenoyl-ACP  (cytosol)
   Genes: FASN

159. Fatty-Acid Synthase, EC 2.3.1.85
   H+ + NADPH + (2E)-Heptadecenoyl-ACP → NADP+ + Heptadecanoyl-ACP  (cytosol)
   Genes: FASN

160. Oleoyl-[Acyl-Carrier-Protein] Hydrolase, EC 3.1.2.14, 2.3.1.85
   H2O + Heptadecanoyl-ACP → Acyl Carrier Protein + Margaric Acid  (cytosol)
   Genes: (FASN) or (OLAH)

161. (3R)-3-Hydroxybutanoyl-[Acyl-Carrier-Protein] Hydro-Lyase Fatty Acid Biosynthesis, EC 2.3.1.85
   (R)-3-Hydroxybutanoyl-ACP → H2O + But-2-Enoyl-ACP  (cytosol)
   Genes: FASN

162. Butyryl-[Acyl-Carrier Protein]:Malonyl Coenzyme A C-Acyltransferase (Decarboxylating, Oxoacyl- And Enoyl-Reducing And Thioester-Hydrolysing) Fatty Acid Biosynthesis, EC 2.1.3.85
   NADP+ + Butyryl-ACP → H+ + NADPH + But-2-Enoyl-ACP  (cytosol)
   Genes: FASN

163. (3R)-3-Hydroxybutanoyl-[Acyl-Carrier Protein]:NADP+ Oxidoreductase Fatty Acid Biosynthesis, EC 2.3.1.85
   NADP+ + (R)-3-Hydroxybutanoyl-ACP → H+ + NADPH + Acetoacetyl-ACP  (cytosol)
   Genes: FASN

164. (3R)-3-Hydroxydecanoyl-[Acyl-Carrier-Protein]:NADP+ Oxidoreductase Fatty Acid Biosynthesis, EC 2.3.1.85
   NADP+ + (R)-3-Hydroxydecanoyl-ACP → H+ + NADPH + 3-Oxodecanoyl-ACP  (cytosol)
   Genes: FASN

165. (3R)-3-Hydroxybutanoyl-[Acyl-Carrier-Protein] Hydro-Lyase Fatty Acid Biosynthesis, EC 2.3.1.85
   (R)-3-Hydroxydecanoyl-ACP → H2O + (2E)-Decenoyl-ACP  (cytosol)
   Genes: FASN

166. (3R)-3-Hydroxyoctanoyl-[Acyl-Carrier-Protein]:NADP+ Oxidoreductase Fatty Acid Biosynthesis, EC 2.3.1.85
   NADP+ + (R)-3-Hydroxyoctanoyl-ACP → H+ + NADPH + 3-Oxooctanoyl-ACP  (cytosol)
   Genes: FASN

167. (3R)-3-Hydroxybutanoyl-[Acyl-Carrier-Protein] Hydro-Lyase, EC 2.3.1.85
   (R)-3-Hydroxyoctanoyl-ACP → H2O + (2E)-Octenoyl-ACP  (cytosol)
   Genes: FASN

168. (3R)-3-Hydroxypalmitoyl-[Acyl-Carrier-Protein]:NADP+ Oxidoreductase Fatty Acid Biosynthesis, EC 2.3.1.85
   NADP+ + (R)-3-Hydroxypalmitoyl-ACP → H+ + NADPH + 3-Oxohexadecanoyl-ACP  (cytosol)
   Genes: FASN

169. (3R)-3-Hydroxypalmitoyl-[Acyl-Carrier-Protein] Hydro-Lyase Fatty Acid Biosynthesis, EC 2.3.1.85
   (R)-3-Hydroxypalmitoyl-ACP → H2O + (2E)-Hexadecenoyl-ACP  (cytosol)
   Genes: FASN

170. (3R)-3-Hydroxytetradecanoyl-[Acyl-Carrier-Protein]:NADP+ Oxidoreductase Fatty Acid Biosynthesis, EC 2.3.1.85
   NADP+ + (R)-3-Hydroxytetradecanoyl-ACP → NADPH + 3-Oxotetradecanoyl-ACP  (cytosol)
   Genes: FASN

171. (3R)-3-Hydroxypalmitoyl-[Acyl-Carrier-Protein] Hydro-Lyase Fatty Acid Biosynthesis, EC 2.3.1.85
   (R)-3-Hydroxytetradecanoyl-ACP → H2O + (2E)-Tetradecenoyl-ACP  (cytosol)
   Genes: FASN

172. Dodecanoyl-[Acyl-Carrier Protein]: Malonyl Coenzyme A C-Acyltransferase (Decarboxylating, Oxoacyl- And Enoyl-Reducing And Thioester-Hydrolysing) Fatty Acid Biosynthesis, EC 2.3.1.85
   NADP+ + Dodecanoyl-ACP (N-C12:0ACP) → H+ + NADPH + (2E)-Dodecenoyl-ACP  (cytosol)
   Genes: FASN

173. Dodecanoyl-[Acyl-Carrier-Protein]:Malonyl-[Acyl-Carrier-Protein] C-Acyltransferase (Decarboxylating) Fatty Acid Biosynthesis, EC 2.3.1.85
   H+ + Dodecanoyl-ACP (N-C12:0ACP) + Malonyl-[Acyl-Carrier Protein] → CO2 + Acyl Carrier Protein + 3-Oxotetradecanoyl-ACP  (cytosol)
   Genes: FASN

174. Butyryl-[Acyl-Carrier Protein]:Malonyl-[Acyl-Carrier-Protein] C-Acyltransferase (Decarboxylating) Fatty Acid Biosynthesis, EC 2.3.1.85
   H+ + Malonyl-[Acyl-Carrier Protein] + Butyryl-ACP → CO2 + Acyl Carrier Protein + 3-Oxohexanoyl-ACP  (cytosol)
   Genes: FASN

175. (3R)-3-Hydroxyhexanoyl-[Acyl-Carrier-Protein]:NADP+ Oxidoreductase Fatty Acid Biosynthesis, EC 2.3.1.85
   NADP+ + D-3-Hydroxyhexanoyl-ACP → H+ + NADPH + 3-Oxohexanoyl-ACP  (cytosol)
   Genes: FASN

176. (3R)-3-Hydroxybutanoyl-[Acyl-Carrier-Protein] Hydro-Lyase Fatty Acid Biosynthesis, EC 2.3.1.85
   D-3-Hydroxyhexanoyl-ACP → H2O + (2E)-Hexenoyl-ACP  (cytosol)
   Genes: FASN

177. Hexanoyl-[Acyl-Carrier Protein]:Oxoacyl- And Enoyl-Reducing And Thioester-Hydrolysing) Fatty Acid Biosynthesis, EC 2.3.1.85
   NADP+ + Hexanoyl-ACP → H+ + NADPH + (2E)-Hexenoyl-ACP  (cytosol)
   Genes: FASN

178. Hexanoyl-[Acyl-Carrier Protein]:Malonyl-[Acyl-Carrier-Protein] C-Acyltransferase (Decarboxylating) Fatty Acid Biosynthesis, EC 2.3.1.85
   H+ + Malonyl-[Acyl-Carrier Protein] + Hexanoyl-ACP → CO2 + Acyl Carrier Protein + 3-Oxooctanoyl-ACP  (cytosol)
   Genes: FASN

179. Octanoyl-[Acyl-Carrier Protein]:Malonyl Coenzyme A C-Acyltransferase (Decarboxylating, Oxoacyl- And Enoyl-Reducing And Thioester-Hydrolysing) Fatty Acid Biosynthesis, EC 2.3.1.85
   NADP+ + Octanoyl-ACP → H+ + NADPH + (2E)-Octenoyl-ACP  (cytosol)
   Genes: FASN

180. Octanoyl-[Acyl-Carrier Protein]:Malonyl-[Acyl-Carrier-Protein] C-Acyltransferase (Decarboxylating) Fatty Acid Biosynthesis, EC 2.3.1.85
   H+ + Malonyl-[Acyl-Carrier Protein] + Octanoyl-ACP → CO2 + Acyl Carrier Protein + 3-Oxodecanoyl-ACP  (cytosol)
   Genes: FASN